Glycerolipid metabolism - Pseudomonas sp. MRSN12121
KEGG pathway psem00561
Organism: Pseudomonas sp. MRSN12121 (Prokaryotes > Bacteria > other Gammaproteobacteria > Pseudomonas)
Genes are placed on KEGG's reference pathway by orthology. The organism may not use every step.
Class: Metabolism > Lipid metabolism

[Acylglycerol degradation (module M00098, partly present)]
1) Triacylglycerol => 1,2-Diacyl-sn-glycerol. Triacylglycerol + H2O <=> 1,2-Diacyl-sn-glycerol + Fatty acid (R02250, EC 3.1.1.3). Catalysed by triacylglycerol lipase: TO66_02955.
2) 1,2-Diacyl-sn-glycerol => 1-Acylglycerol. 1,2-Diacyl-sn-glycerol + H2O <=> 1-Acylglycerol + Fatty acid (R02687, EC 3.1.1.3). Catalysed by triacylglycerol lipase: TO66_02955.
3) 1-Acylglycerol => Glycerol. Reaction R01351. No gene is listed for this step.

[Further reactions]
* sn-Glycerol 3-phosphate => 1-Acyl-sn-glycerol 3-phosphate. sn-Glycerol 3-phosphate + Acyl-CoA <=> 1-Acyl-sn-glycerol 3-phosphate + CoA (R00851, EC 2.3.1.15). Catalysed by glycerol-3-phosphate O-acyltransferase: TO66_05820.
* 1-Acyl-sn-glycerol 3-phosphate => Phosphatidate. Phosphatidate + CoA <=> 1-Acyl-sn-glycerol 3-phosphate + Acyl-CoA (R02241, EC 2.3.1.51). Catalysed by 1-acyl-sn-glycerol-3-phosphate acyltransferase: TO66_00050, TO66_09230.
* Glycerol => sn-Glycerol 3-phosphate. ATP + Glycerol <=> ADP + sn-Glycerol 3-phosphate (R00847, EC 2.7.1.30). Catalysed by glycerol kinase: glpK (TO66_24910).
* Acyl phosphate + sn-Glycerol 3-phosphate => 1-Acyl-sn-glycerol 3-phosphate. Acyl phosphate + sn-Glycerol 3-phosphate <=> 1-Acyl-sn-glycerol 3-phosphate + Orthophosphate (R12241, EC 2.3.1.275). Catalysed by acyl phosphate:glycerol-3-phosphate acyltransferase: TO66_28500.
* 1,2-Diacyl-sn-glycerol => Phosphatidate. ATP + 1,2-Diacyl-sn-glycerol <=> ADP + Phosphatidate (R02240, EC 2.7.1.107). Catalysed by diacylglycerol kinase (ATP): TO66_06320.
* D-Glyceraldehyde <=> D-Glycerate. D-Glyceraldehyde + NAD+ + H2O <=> D-Glycerate + NADH + H+ (R01752, EC 1.2.1.3). Catalysed by aldehyde dehydrogenase (NAD+): TO66_13025, TO66_13295, TO66_15675.
* D-Glycerate => 2-Phospho-D-glycerate. D-Glycerate + ATP <=> 2-Phospho-D-glycerate + ADP (R08572, EC 2.7.1.165). Catalysed by glycerate 2-kinase: TO66_17425; glycerate 2-kinase: TO66_08400.
* Glycerol <=> D-Glyceraldehyde. Glycerol + NADP+ <=> D-Glyceraldehyde + NADPH + H+ (R01041, EC 1.1.1.2). Catalysed by alcohol dehydrogenase (NADP+): TO66_09135, TO66_18465.
* Acyl-[acyl-carrier protein] => Acyl phosphate. Acyl-[acyl-carrier protein] + Orthophosphate <=> Acyl phosphate + Acyl-carrier protein (R12240, EC 2.3.1.274). Catalysed by phosphate acyltransferase: TO66_08955.
